One subsystem of FNEB7-bin-1_model_KBase_model (celawson87/reverseEcology), a genome-scale metabolic model of an organism or community that the file does not name: 6 reactions and 7 genes.
The model file names no subsystems; reactions are grouped by the subsystem or pathway that their identifiers have in BiGG, VMH, KEGG or MetaCyc, so a group may be only a fragment of its pathway.

1. L-Tyrosine:2-oxoglutarate aminotransferase, EC 2.6.1.1, 2.6.1.5, 2.6.1.57
   2-Oxoglutarate + L-Tyrosine <=> L-Glutamate + p-hydroxyphenylpyruvate  (cytosol_0)
   Genes: ((FNEB7-bin-1.genome.CDS.2579)) or ((FNEB7-bin-1.genome.CDS.2628))

2. Chorismate hydroxymutase, EC 5.4.4.2, 5.4.99.6
   Chorismate <=> Isochorismate  (cytosol_0)
   Genes: ((FNEB7-bin-1.genome.CDS.2070)) or ((FNEB7-bin-1.genome.CDS.2070)) or ((FNEB7-bin-1.genome.CDS.2070))

3. 2 succinyl 5 enolpyruvyl 6 hydroxy 3 cyclohexene 1 carboxylate synthase, EC 2.2.1.9
   2-Oxoglutarate + H+ + Isochorismate => CO2 + 2-Succinyl-5-enolpyruvyl-6-hydroxy-3-cyclohexene-1-carboxylate  (cytosol_0)
   Genes: FNEB7-bin-1.genome.CDS.2069

4. 1R 6R 6 hydroxy 2 succinylcyclohexa 2 4 diene 1 carboxylate hydrolyase 2 succinylbenzoate forming, EC 4.2.1.113
   SHCHC => H2O + Succinylbenzoate  (cytosol_0)
   Genes: FNEB7-bin-1.genome.CDS.2068

5. O-Succinylbenzoate:CoA ligase (AMP-forming), EC 6.2.1.26
   ATP + CoA + Succinylbenzoate => PPi + AMP + H+ + Succinylbenzoyl-CoA  (cytosol_0)
   Genes: FNEB7-bin-1.genome.CDS.2066

6. 4 2 carboxyphenyl 4 oxobutanoyl CoA dehydratase cyclizing, EC 4.1.3.36
   H+ + Succinylbenzoyl-CoA => H2O + 1,4-Dihydroxy-2-naphthoyl-CoA  (cytosol_0)
   Genes: FNEB7-bin-1.genome.CDS.2067

Subsystem: Ubiquinone and other terpenoid-quinone biosynthesis